AGORA2 Escherichia coli 541 1: Sphingolipid metabolism
Organism: Escherichia coli 541 1
10 reactions and 6 genes.

- N-Acetyl-D-galactosaminyl-1,4-beta-N-acetylneuraminyl-2,3-alpha-D- galactosyl-1,4-beta-D-glucosylceramide + Water <=> N-acetylneuraminate + GA2 in the cytosol. N-Acetyl-D-galactosaminyl-(N-acetylneuraminyl)-D-galactosyl-D-glucosylceramide Hydrolase, encoded by WP_000871513.1.
- beta-D-Galactosyl-1,4-beta-D-glucosylceramide + N-acetylneuraminate <=> alpha-N-acetylneuraminosyl-(2->3)-beta-D-galactosyl-(1->4)-beta-D-glucosylceramide(1-) + Water in the cytosol. (N-Acetylneuraminyl)-D-galactosyl-D-glucosylceramide hydrolase, encoded by WP_000871513.1.
- beta-D-Galactosyl-1,4-beta-D-glucosylceramide + Water <=> D-Galactose + D-glucosyl-N-acylsphingosine in the cytosol. beta-D-Galactosyl-1,4-beta-D-glucosylceramide galactohydrolase, encoded by EC5411_RS17105.
- beta-D-Galactosyl-1,4-beta-D-glucosylceramide + Water <=> beta D-Galactose + D-glucosyl-N-acylsphingosine in the cytosol. beta-D-Galactosyl-1,4-beta-D-glucosylceramide galactohydrolase, encoded by EC5411_RS17105.
- N-acetylneuraminosyl-D-galactosyl-N-acetyl-D-galactosaminyl-(N-acetylneuraminosyl)-D-galactosyl-D-glucosylceramide dianion + Water => N-acetylneuraminate + ganglioside GM1 in the cytosol. Sialidase, Cytosol (Neu2), encoded by WP_000871513.1.
- proton + Palmitoyl-CoA (n-C16:0CoA) + L-serine => (2S)-1-hydroxy-3-oxooctadecan-2-aminium + Carbon dioxide + Coenzyme A in the cytosol. Serine C-Palmitoyltransferase (EC 2.3.1.50), encoded by WP_000184826.1.
- N-methylethanolaminium phosphate(1-) + S-Adenosyl-L-methionine <=> Phosphodimethylethanolamine + S-Adenosyl-L-homocysteine + 2 proton in the cytosol. S-Adenosyl-L-Methionine:Methylethanolamine Phosphate N-Methyltransferase (EC 2.1.1.103), encoded by WP_000139022.1.
- Phosphodimethylethanolamine + S-Adenosyl-L-methionine <=> S-Adenosyl-L-homocysteine + choline phosphate(1-) in the cytosol. S-Adenosyl-L-Methionine:Phosphodimethylethanolamine N-Methyltransferase (EC 2.1.1.103), encoded by WP_000139022.1.
- Water + sphingomyelin betaine => choline phosphate(1-) + N-acylsphingosine + proton in the cytosol. Sphingomyelin Phosphodiesterase (EC 3.1.4.12), encoded by EC5411_RS08485.
- N-acylsphingosine + Phosphatidylcholine => diglyceride + sphingomyelin betaine in the cytosol. Sphingomyelin Synthase (Homo Sapiens), encoded by WP_000461657.1.